E. coli iJR904 (bioasp/meneco-pp): Lipopolysaccharide Biosynthesis / Recycling
Organism: an organism or community that the file does not name
15 reactions.
The model file names no subsystems; reactions are grouped by the subsystem or pathway that their identifiers have in BiGG, VMH, KEGG or MetaCyc, so a group may be only a fragment of its pathway.

reaction | equation | compartment | EC | gene rule | PMID
Endotoxin Synthesis (palmitoleoyl ACP) | Cis-hexadec-9-enoyl-[acyl-carrier protein] (n-C16:1) + KDO(2)-lipid IV(A) => ACP + KDO(2)-lipid IV(A) with palmitoleoyl | cytosol | - | - | -
UDP-N-acetylglucosamine acyltransferase | (R)-3-Hydroxytetradecanoyl-[acyl-carrier protein] + UDP-N-acetyl-D-glucosamine <=> UDP-3-O-(3-hydroxytetradecanoyl)-N-acetylglucosamine + ACP | cytosol | 2.3.1.129 | - | -
UDP-3-O-acetylglucosamine deacetylase | H2O + UDP-3-O-(3-hydroxytetradecanoyl)-N-acetylglucosamine => Acetate + UDP-3-O-(3-hydroxytetradecanoyl)-D-glucosamine | cytosol | 3.5.1.108 | - | -
UDP-3-O-(3-hydroxymyristoyl)glucosamine acyltransferase | (R)-3-Hydroxytetradecanoyl-[acyl-carrier protein] + UDP-3-O-(3-hydroxytetradecanoyl)-D-glucosamine => H+ + UDP-2,3-bis(3-hydroxytetradecanoyl)glucosamine + ACP | cytosol | 2.3.1.191 | - | -
Lipid A disaccaride synthase | 2,3-Bis(3-hydroxytetradecanoyl)-beta-D-glucosaminyl 1-phosphate + UDP-2,3-bis(3-hydroxytetradecanoyl)glucosamine => H+ + Lipid A Disaccharide + UDP C9H11N2O12P2 | cytosol | 2.4.1.182 | - | -
Tetraacyldisaccharide 4'kinase | ATP C10H12N5O13P3 + Lipid A Disaccharide => ADP C10H12N5O10P2 + 2,3,2'3'-Tetrakis(beta-hydroxymyristoyl)-D-glucosaminyl-1,6-beta-D-glucosamine 1,4'-bisphosphate + H+ | cytosol | 2.7.1.130 | - | -
3-deoxy-D-manno-octulosonic acid transferase | CMP-3-deoxy-D-manno-octulosonate + 2,3,2'3'-Tetrakis(beta-hydroxymyristoyl)-D-glucosaminyl-1,6-beta-D-glucosamine 1,4'-bisphosphate => H+ + KDO-lipid IV(A) + CMP C9H12N3O8P | cytosol | 2.4.99.12 | - | -
UDP-sugar hydrolase | H2O + UDP-2,3-bis(3-hydroxytetradecanoyl)glucosamine => 2,3-Bis(3-hydroxytetradecanoyl)-beta-D-glucosaminyl 1-phosphate + 2 H+ + UMP C9H11N2O9P | cytosol | 3.6.1.54 | - | -
Endotoxin Synthesis (myristoyl transferase) | KDO(2)-lipid IV(A) with palmitoleoyl + Myristoyl-ACP (n-C14:0ACP) => Cold adapted KDO(2)-lipid (A) + ACP | cytosol | - | - | -
3-deoxy -D-manno-octulosonic -acid 8-phosphate synthase | D-Arabinose 5-phosphate + H2O + Phosphoenolpyruvate => 3-Deoxy-D-manno-octulosonate 8-phosphate + Phosphate | cytosol | 2.5.1.55 | - | -
3-deoxy-manno-octulosonate-8-phosphatase | H2O + 3-Deoxy-D-manno-octulosonate 8-phosphate => Phosphate + 3-Deoxy-D-manno-2-octulosonate | cytosol | 3.1.3.45 | - | -
3-deoxy-manno-octulosonate cytidylyltransferase | CTP C9H12N3O14P3 + 3-Deoxy-D-manno-2-octulosonate => CMP-3-deoxy-D-manno-octulosonate + Diphosphate | cytosol | 2.7.7.38 | - | -
Sedoheptulose 7-phosphate isomerase | Sedoheptulose 7-phosphate => D-Glycero-D-manno-heptose 7-phosphate | cytosol | 5.3.1.28 | - | -
D-glycero-D-manno-heptose 7-phosphate kinase | ATP C10H12N5O13P3 + D-Glycero-D-manno-heptose 7-phosphate => ADP C10H12N5O10P2 + H+ + D-Glycero-D-manno-heptose 1,7-bisphosphate | cytosol | - | - | -
D-glycero-D-manno-heptose 1,7-bisphosphate phosphatase | D-Glycero-D-manno-heptose 1,7-bisphosphate + H2O => D-Glycero-D-manno-heptose 1-phosphate + Phosphate | cytosol | - | - | -